One subsystem of iG2583_1286 (pascalaldo/bigg_models_data), a genome-scale metabolic model of an organism or community that the file does not name: 321 reactions and 235 genes (part 2 of 2).

168. hydrogen transport diffusion (periplasm)
   H2 [periplasm] <-> H2 [cytosol]
   Genes: none (spontaneous)

169. 3-hydroxycinnamic acid transport via proton symport, reversible (periplasm)
   3-hydroxycinnamic acid [periplasm] + H+ [periplasm] <-> H+ [cytosol] + 3-hydroxycinnamic acid [cytosol]
   Genes: G2583_0466

170. L-histidine transport via ABC system (periplasm), EC 3.6.3.21
   H2O [cytosol] + L-Histidine [periplasm] + ATP [cytosol] -> L-Histidine [cytosol] + H+ [cytosol] + ADP [cytosol] + Phosphate [cytosol]
   Genes: G2583_2846 and G2583_2844 and G2583_2843 and G2583_2845

171. L-histidine reversible transport via proton symport (periplasm)
   H+ [periplasm] + L-Histidine [periplasm] <-> H+ [cytosol] + L-Histidine [cytosol]
   Genes: G2583_0116

172. L-homoserineserine efflux via proton symport
   L-Homoserine [cytosol] + H+ [periplasm] -> H+ [cytosol] + L-Homoserine [periplasm]
   Genes: G2583_1041 or G2583_4624

173. 3-(3-hydroxyphenyl)propionate transport via proton symport, reversible (periplasm)
   H+ [periplasm] + 3-(3-hydroxy-phenyl)propionate [periplasm] <-> H+ [cytosol] + 3-(3-hydroxy-phenyl)propionate [cytosol]
   Genes: G2583_0466

174. Hypoxanthine transport (periplasm)
   Hypoxanthine [periplasm] <-> Hypoxanthine [cytosol]

175. L-isoleucine transport via ABC system (periplasm)
   H2O [cytosol] + L-Isoleucine [periplasm] + ATP [cytosol] -> ADP [cytosol] + H+ [cytosol] + Phosphate [cytosol] + L-Isoleucine [cytosol]
   Genes: G2583_4155 and G2583_4156 and G2583_4158 and G2583_4163 and G2583_4157

176. L-isoleucine reversible transport via proton symport (periplasm)
   H+ [periplasm] + L-Isoleucine [periplasm] <-> L-Isoleucine [cytosol] + H+ [cytosol]
   Genes: G2583_0509

177. Indole transport via proton symport, reversible (periplasm)
   H+ [periplasm] + Indole [periplasm] <-> H+ [cytosol] + Indole [cytosol]
   Genes: G2583_3885

178. Na+/myo-inositol symporter (periplasm)
   Sodium [periplasm] + myo-Inositol [periplasm] -> Sodium [cytosol] + myo-Inositol [cytosol]
   Genes: G2583_4474

179. inosine transport in via proton symport (periplasm)
   Inosine [periplasm] + H+ [periplasm] -> H+ [cytosol] + Inosine [cytosol]
   Genes: G2583_3623

180. isethionate transport via ABC system (periplasm)
   H2O [cytosol] + Isethionic acid [periplasm] + ATP [cytosol] -> H+ [cytosol] + ADP [cytosol] + Phosphate [cytosol] + Isethionic acid [cytosol]
   Genes: (G2583_0477 and G2583_0478 and G2583_0479) or (G2583_1171 and G2583_1168 and G2583_1169)

181. KDO(2)-lipid IV A transport via ABC system (periplasm)
   H2O [cytosol] + KDO(2)-lipid IV(A) [cytosol] + ATP [cytosol] -> H+ [cytosol] + ADP [cytosol] + KDO(2)-lipid IV(A) [periplasm] + Phosphate [cytosol]
   Genes: G2583_1149

182. L-lactate reversible transport via proton symport (periplasm)
   H+ [periplasm] + L-Lactate [periplasm] <-> H+ [cytosol] + L-Lactate [cytosol]
   Genes: G2583_3693

183. L-alanyl-D-glutamate transport in via proton symport (periplasm)
   H+ [periplasm] + L-alanine-D-glutamate [periplasm] -> H+ [cytosol] + L-alanine-D-glutamate [cytosol]
   Genes: G2583_2029 or G2583_4222 or G2583_4957 or G2583_0864

184. L-alanyl-L-glutamate transport in via proton symport (periplasm)
   H+ [periplasm] + L-alanine-L-glutamate [periplasm] -> L-alanine-L-glutamate [cytosol] + H+ [cytosol]
   Genes: G2583_2029 or G2583_4222 or G2583_4957 or G2583_0864

185. L-leucine transport via ABC system (periplasm)
   H2O [cytosol] + L-Leucine [periplasm] + ATP [cytosol] -> L-Leucine [cytosol] + ADP [cytosol] + H+ [cytosol] + Phosphate [cytosol]
   Genes: (G2583_4155 and G2583_4156 and G2583_4158 and G2583_4163 and G2583_4157) or (G2583_4155 and G2583_4156 and G2583_4158 and G2583_4159 and G2583_4157)

186. L-leucine reversible transport via proton symport (periplasm)
   H+ [periplasm] + L-Leucine [periplasm] <-> L-Leucine [cytosol] + H+ [cytosol]
   Genes: G2583_0509

187. Lipoate transport via proton symport (periplasm)
   Lipoate [periplasm] + H+ [periplasm] -> H+ [cytosol] + Lipoate [cytosol]

188. D-Malate transport via proton symport (2 H) (periplasm)
   2 H+ [periplasm] + D-Malate [periplasm] -> 2 H+ [cytosol] + D-Malate [cytosol]
   Genes: G2583_4264

189. maltohexaose transport via ABC system (periplasm)
   Maltohexaose [periplasm] + H2O [cytosol] + ATP [cytosol] -> H+ [cytosol] + ADP [cytosol] + Maltohexaose [cytosol] + Phosphate [cytosol]
   Genes: G2583_4859 and G2583_4858 and G2583_4857 and G2583_4860

190. maltopentaose transport via ABC system (periplasm)
   Maltopentaose [periplasm] + H2O [cytosol] + ATP [cytosol] -> ADP [cytosol] + H+ [cytosol] + Maltopentaose [cytosol] + Phosphate [cytosol]
   Genes: G2583_4859 and G2583_4858 and G2583_4857 and G2583_4860

191. Maltotriose transport via ABC system (periplasm), EC 3.6.3
   H2O [cytosol] + Maltotriose [periplasm] + ATP [cytosol] -> ADP [cytosol] + H+ [cytosol] + Phosphate [cytosol] + Maltotriose [cytosol]
   Genes: G2583_4859 and G2583_4858 and G2583_4857 and G2583_4860

192. maltotetraose transport via ABC system (periplasm), EC 3.6.3
   Maltotetraose [periplasm] + H2O [cytosol] + ATP [cytosol] -> H+ [cytosol] + ADP [cytosol] + Phosphate [cytosol] + Maltotetraose [cytosol]
   Genes: G2583_4859 and G2583_4858 and G2583_4857 and G2583_4860

193. maltose transport via ABC system (periplasm), EC 3.6.3.19
   H2O [cytosol] + ATP [cytosol] + Maltose [periplasm] -> ADP [cytosol] + H+ [cytosol] + Maltose [cytosol] + Phosphate [cytosol]
   Genes: G2583_4859 and G2583_4858 and G2583_4857 and G2583_4860

194. maltose transport via PEP:Pyr PTS (periplasm)
   Phosphoenolpyruvate [cytosol] + Maltose [periplasm] -> Pyruvate [cytosol] + Maltose 6'-phosphate [cytosol]
   Genes: G2583_2949 and G2583_2015 and G2583_2947 and G2583_2948

195. Mannose-6-phosphate transport via phosphate antiport (periplasm)
   D-Mannose 6-phosphate [periplasm] + 2 Phosphate [cytosol] -> D-Mannose 6-phosphate [cytosol] + 2 Phosphate [periplasm]
   Genes: G2583_4457

196. D-mannose transport via PEP:Pyr PTS (periplasm)
   D-Mannose [periplasm] + Phosphoenolpyruvate [cytosol] -> Pyruvate [cytosol] + D-Mannose 6-phosphate [cytosol]
   Genes: G2583_2266 and G2583_2267 and G2583_2268 and G2583_2947 and G2583_2948

197. Methanol reversible transport via diffusion (periplasm)
   Methanol [periplasm] <-> Methanol [cytosol]
   Genes: none (spontaneous)

198. D-methionine transport via ABC system (periplasm)
   D-Methionine [periplasm] + H2O [cytosol] + ATP [cytosol] -> H+ [cytosol] + D-Methionine [cytosol] + ADP [cytosol] + Phosphate [cytosol]
   Genes: G2583_0202 and G2583_0203 and G2583_0201

199. L-methionine S-oxide transport via ABC system (periplasm)
   ATP [cytosol] + H2O [cytosol] + L-Methionine Sulfoxide [periplasm] -> H+ [cytosol] + ADP [cytosol] + Phosphate [cytosol] + L-Methionine Sulfoxide [cytosol]

200. L-methionine R-oxide transport via ABC system (periplasm)
   L-methionine-R-sulfoxide [periplasm] + H2O [cytosol] + ATP [cytosol] -> L-methionine-R-sulfoxide [cytosol] + ADP [cytosol] + H+ [cytosol] + Phosphate [cytosol]

201. L-methionine transport via ABC system (periplasm)
   L-Methionine [periplasm] + H2O [cytosol] + ATP [cytosol] -> H+ [cytosol] + ADP [cytosol] + L-Methionine [cytosol] + Phosphate [cytosol]
   Genes: G2583_0202 and G2583_0203 and G2583_0201

202. mannitol transport via PEP:Pyr PTS (periplasm)
   Phosphoenolpyruvate [cytosol] + D-Mannitol [periplasm] -> Pyruvate [cytosol] + D-Mannitol 1-phosphate [cytosol]
   Genes: G2583_4335 and G2583_2947 and G2583_2948

203. manganese (Mn+2) transport in via proton symport (periplasm)
   Mn2+ [periplasm] + H+ [periplasm] -> H+ [cytosol] + Mn2+ [cytosol]
   Genes: G2583_2925

204. methanesulfonate transport via ABC system (periplasm)
   H2O [cytosol] + ATP [cytosol] + methanesulfonate [periplasm] -> ADP [cytosol] + methanesulfonate [cytosol] + H+ [cytosol] + Phosphate [cytosol]
   Genes: G2583_1171 and G2583_1168 and G2583_1169

205. Nicotinic acid uptake (periplasm)
   Nicotinate [periplasm] -> Nicotinate [cytosol]

206. NMN permease (periplasm)
   NMN [periplasm] -> NMN [cytosol]
   Genes: G2583_0917

207. NMN transport via NMN glycohydrolase (periplasm), EC 3.2.2.14
   NMN [periplasm] + H2O [cytosol] -> alpha-D-Ribose 5-phosphate [cytosol] + H+ [cytosol] + Nicotinamide [cytosol]

208. Orotate transport via proton symport (2 H) (periplasm)
   Orotate [periplasm] + 2 H+ [periplasm] -> 2 H+ [cytosol] + Orotate [cytosol]
   Genes: G2583_4264

209. phosphatidate transport via ABC system (n-C12:0, periplasm)
   1,2-didodecanoyl-sn-glycerol 3-phosphate [cytosol] + H2O [cytosol] + ATP [cytosol] -> ADP [cytosol] + H+ [cytosol] + 1,2-didodecanoyl-sn-glycerol 3-phosphate [periplasm] + Phosphate [cytosol]
   Genes: G2583_1149

210. phosphatidate transport via ABC system (n-C14:0, periplasm)
   1,2-ditetradecanoyl-sn-glycerol 3-phosphate [cytosol] + H2O [cytosol] + ATP [cytosol] -> 1,2-ditetradecanoyl-sn-glycerol 3-phosphate [periplasm] + ADP [cytosol] + H+ [cytosol] + Phosphate [cytosol]
   Genes: G2583_1149

211. phosphatidate transport via ABC system (n-C14:1, periplasm)
   H2O [cytosol] + ATP [cytosol] + 1,2-ditetradec-7-enoyl-sn-glycerol 3-phosphate [cytosol] -> ADP [cytosol] + H+ [cytosol] + 1,2-ditetradec-7-enoyl-sn-glycerol 3-phosphate [periplasm] + Phosphate [cytosol]
   Genes: G2583_1149

212. phosphatidate transport via ABC system (n-C16:0, periplasm)
   H2O [cytosol] + ATP [cytosol] + 1,2-dihexadecanoyl-sn-glycerol 3-phosphate [cytosol] -> ADP [cytosol] + H+ [cytosol] + 1,2-dihexadecanoyl-sn-glycerol 3-phosphate [periplasm] + Phosphate [cytosol]
   Genes: G2583_1149

213. phosphatidate transport via ABC system (n-C16:1, periplasm)
   1,2-dihexadec-9-enoyl-sn-glycerol 3-phosphate [cytosol] + H2O [cytosol] + ATP [cytosol] -> ADP [cytosol] + H+ [cytosol] + Phosphate [cytosol] + 1,2-dihexadec-9-enoyl-sn-glycerol 3-phosphate [periplasm]
   Genes: G2583_1149

214. phosphatidate transport via ABC system (n-C18:0, periplasm)
   H2O [cytosol] + 1,2-dioctadecanoyl-sn-glycerol 3-phosphate [cytosol] + ATP [cytosol] -> H+ [cytosol] + ADP [cytosol] + Phosphate [cytosol] + 1,2-dioctadecanoyl-sn-glycerol 3-phosphate [periplasm]
   Genes: G2583_1149

215. phosphatidate transport via ABC system (n-C18:1, periplasm)
   H2O [cytosol] + 1,2-dioctadec-11-enoyl-sn-glycerol 3-phosphate [cytosol] + ATP [cytosol] -> H+ [cytosol] + 1,2-dioctadec-11-enoyl-sn-glycerol 3-phosphate [periplasm] + ADP [cytosol] + Phosphate [cytosol]
   Genes: G2583_1149

216. phenylacetaldehyde reversible transport via proton symport (periplasm)
   Phenylacetaldehyde [periplasm] + H+ [periplasm] <-> H+ [cytosol] + Phenylacetaldehyde [cytosol]

217. phosphatidylethanolamine transport via ABC system (n-C12:0, periplasm)
   H2O [cytosol] + ATP [cytosol] + phosphatidylethanolamine (didodecanoyl, n-C12:0) [cytosol] -> phosphatidylethanolamine (didodecanoyl, n-C12:0) [periplasm] + H+ [cytosol] + ADP [cytosol] + Phosphate [cytosol]
   Genes: G2583_1149

218. phosphatidylethanolamine transport via ABC system (n-C14:0, periplasm)
   H2O [cytosol] + phosphatidylethanolamine (ditetradecanoyl, n-C14:0) [cytosol] + ATP [cytosol] -> phosphatidylethanolamine (ditetradecanoyl, n-C14:0) [periplasm] + ADP [cytosol] + H+ [cytosol] + Phosphate [cytosol]
   Genes: G2583_1149

219. phosphatidylethanolamine transport via ABC system (n-C14:1, periplasm)
   phosphatidylethanolamine (ditetradec-7-enoyl, n-C14:1) [cytosol] + H2O [cytosol] + ATP [cytosol] -> ADP [cytosol] + phosphatidylethanolamine (ditetradec-7-enoyl, n-C14:1) [periplasm] + H+ [cytosol] + Phosphate [cytosol]
   Genes: G2583_1149

220. phosphatidylethanolamine transport via ABC system (n-C16:0, periplasm)
   H2O [cytosol] + phosphatidylethanolamine (dihexadecanoyl, n-C16:0) [cytosol] + ATP [cytosol] -> phosphatidylethanolamine (dihexadecanoyl, n-C16:0) [periplasm] + H+ [cytosol] + ADP [cytosol] + Phosphate [cytosol]
   Genes: G2583_1149

221. phosphatidylethanolamine transport via ABC system (n-C16:1, periplasm)
   phosphatidylethanolamine (dihexadec-9enoyl, n-C16:1) [cytosol] + H2O [cytosol] + ATP [cytosol] -> ADP [cytosol] + phosphatidylethanolamine (dihexadec-9enoyl, n-C16:1) [periplasm] + H+ [cytosol] + Phosphate [cytosol]
   Genes: G2583_1149

222. phosphatidylethanolamine transport via ABC system (n-C18:0, periplasm)
   H2O [cytosol] + phosphatidylethanolamine (dioctadecanoyl, n-C18:0) [cytosol] + ATP [cytosol] -> H+ [cytosol] + phosphatidylethanolamine (dioctadecanoyl, n-C18:0) [periplasm] + ADP [cytosol] + Phosphate [cytosol]
   Genes: G2583_1149

223. phosphatidylethanolamine transport via ABC system (n-C18:1, periplasm)
   H2O [cytosol] + ATP [cytosol] + phosphatidylethanolamine (dioctadec-11-enoyl, n-C18:1) [cytosol] -> phosphatidylethanolamine (dioctadec-11-enoyl, n-C18:1) [periplasm] + H+ [cytosol] + ADP [cytosol] + Phosphate [cytosol]
   Genes: G2583_1149

224. phosphatidylglycerol transport via ABC system (n-C12:0, periplasm)
   H2O [cytosol] + Phosphatidylglycerol (didodecanoyl, n-C12:0) [cytosol] + ATP [cytosol] -> H+ [cytosol] + ADP [cytosol] + Phosphate [cytosol] + Phosphatidylglycerol (didodecanoyl, n-C12:0) [periplasm]
   Genes: G2583_1149

225. phosphatidylglycerol transport via ABC system (n-C14:0, periplasm)
   H2O [cytosol] + Phosphatidylglycerol (ditetradecanoyl, n-C14:0) [cytosol] + ATP [cytosol] -> H+ [cytosol] + ADP [cytosol] + Phosphatidylglycerol (ditetradecanoyl, n-C14:0) [periplasm] + Phosphate [cytosol]
   Genes: G2583_1149

226. phosphatidylglycerol transport via ABC system (n-C14:1, periplasm)
   H2O [cytosol] + Phosphatidylglycerol (ditetradec-7-enoyl, n-C14:1) [cytosol] + ATP [cytosol] -> ADP [cytosol] + H+ [cytosol] + Phosphatidylglycerol (ditetradec-7-enoyl, n-C14:1) [periplasm] + Phosphate [cytosol]
   Genes: G2583_1149

227. phosphatidylglycerol transport via ABC system (n-C16:0, periplasm)
   ATP [cytosol] + H2O [cytosol] + Phosphatidylglycerol (dihexadecanoyl, n-C16:0) [cytosol] -> H+ [cytosol] + ADP [cytosol] + Phosphate [cytosol] + Phosphatidylglycerol (dihexadecanoyl, n-C16:0) [periplasm]
   Genes: G2583_1149

228. phosphatidylglycerol transport via ABC system (n-C16:1, periplasm)
   H2O [cytosol] + ATP [cytosol] + Phosphatidylglycerol (dihexadec-9-enoyl, n-C16:1) [cytosol] -> H+ [cytosol] + Phosphatidylglycerol (dihexadec-9-enoyl, n-C16:1) [periplasm] + ADP [cytosol] + Phosphate [cytosol]
   Genes: G2583_1149

229. phosphatidylglycerol transport via ABC system (n-C18:0, periplasm)
   H2O [cytosol] + Phosphatidylglycerol (dioctadecanoyl, n-C18:0) [cytosol] + ATP [cytosol] -> ADP [cytosol] + H+ [cytosol] + Phosphate [cytosol] + Phosphatidylglycerol (dioctadecanoyl, n-C18:0) [periplasm]
   Genes: G2583_1149

230. phosphatidylglycerol transport via ABC system (n-C18:1, periplasm)
   H2O [cytosol] + Phosphatidylglycerol (dioctadec-11-enoyl, n-C18:1) [cytosol] + ATP [cytosol] -> Phosphatidylglycerol (dioctadec-11-enoyl, n-C18:1) [periplasm] + H+ [cytosol] + ADP [cytosol] + Phosphate [cytosol]
   Genes: G2583_1149

231. phosphatidylglycerophosphate transport via ABC system (n-C12:0, periplasm)
   H2O [cytosol] + Phosphatidylglycerophosphate (didodecanoyl, n-C12:0) [cytosol] + ATP [cytosol] -> Phosphatidylglycerophosphate (didodecanoyl, n-C12:0) [periplasm] + H+ [cytosol] + ADP [cytosol] + Phosphate [cytosol]
   Genes: G2583_1149

232. phosphatidylglycerophosphate transport via ABC system (n-C14:0, periplasm)
   H2O [cytosol] + Phosphatidylglycerophosphate (ditetradecanoyl, n-C14:0) [cytosol] + ATP [cytosol] -> H+ [cytosol] + ADP [cytosol] + Phosphate [cytosol] + Phosphatidylglycerophosphate (ditetradecanoyl, n-C14:0) [periplasm]
   Genes: G2583_1149

233. phosphatidylglycerophosphate transport via ABC system (n-C14:1, periplasm)
   Phosphatidylglycerophosphate (ditetradec-7-enoyl, n-C14:1) [cytosol] + H2O [cytosol] + ATP [cytosol] -> H+ [cytosol] + ADP [cytosol] + Phosphatidylglycerophosphate (ditetradec-7-enoyl, n-C14:1) [periplasm] + Phosphate [cytosol]
   Genes: G2583_1149

234. phosphatidylglycerophosphate transport via ABC system (n-C16:0, periplasm)
   H2O [cytosol] + Phosphatidylglycerophosphate (dihexadecanoyl, n-C16:0) [cytosol] + ATP [cytosol] -> Phosphatidylglycerophosphate (dihexadecanoyl, n-C16:0) [periplasm] + H+ [cytosol] + Phosphate [cytosol] + ADP [cytosol]
   Genes: G2583_1149

235. phosphatidylglycerophosphate transport via ABC system (n-C16:1, periplasm)
   Phosphatidylglycerophosphate (dihexadec-9-enoyl, n-C16:1) [cytosol] + H2O [cytosol] + ATP [cytosol] -> H+ [cytosol] + ADP [cytosol] + Phosphate [cytosol] + Phosphatidylglycerophosphate (dihexadec-9-enoyl, n-C16:1) [periplasm]
   Genes: G2583_1149

236. phosphatidylglycerophosphate transport via ABC system (n-C18:0, periplasm)
   H2O [cytosol] + ATP [cytosol] + Phosphatidylglycerophosphate (dioctadecanoyl, n-C18:0) [cytosol] -> Phosphatidylglycerophosphate (dioctadecanoyl, n-C18:0) [periplasm] + H+ [cytosol] + ADP [cytosol] + Phosphate [cytosol]
   Genes: G2583_1149

237. phosphatidylglycerophosphate transport via ABC system (n-C18:1, periplasm)
   H2O [cytosol] + Phosphatidylglycerophosphate (dioctadec-11-enoyl, n-C18:1) [cytosol] + ATP [cytosol] -> H+ [cytosol] + ADP [cytosol] + Phosphatidylglycerophosphate (dioctadec-11-enoyl, n-C18:1) [periplasm] + Phosphate [cytosol]
   Genes: G2583_1149

238. protoheme transport via ABC system (periplasm), EC 3.6.3.41
   H2O [cytosol] + ATP [cytosol] + Protoheme [cytosol] -> H+ [cytosol] + Protoheme [periplasm] + ADP [cytosol] + Phosphate [cytosol]
   Genes: G2583_2742 and G2583_2741 and G2583_2740 and G2583_2739 and G2583_2738

239. L-phenylalanine reversible transport via proton symport (periplasm)
   H+ [periplasm] + L-Phenylalanine [periplasm] <-> H+ [cytosol] + L-Phenylalanine [cytosol]
   Genes: G2583_1836 or G2583_0116 or G2583_0737

240. Pantothenate sodium symporter (periplasm)
   (R)-Pantothenate [periplasm] + Sodium [periplasm] -> Sodium [cytosol] + (R)-Pantothenate [cytosol]
   Genes: G2583_3977

241. propanal transport via channel (periplasm)
   Propanal [cytosol] <-> Propanal [periplasm]

242. Na+/Propionate symporter (periplasm)
   Propionate (n-C3:0) [periplasm] + Sodium [periplasm] -> Sodium [cytosol] + Propionate (n-C3:0) [cytosol]
   Genes: G2583_1248

243. 3-phenylpropionate transport via proton symport, reversible (periplasm)
   H+ [periplasm] + Phenylpropanoate [periplasm] <-> H+ [cytosol] + Phenylpropanoate [cytosol]
   Genes: G2583_3066

244. L-Prolinylglycine (Pro-Gly) transport via ABC system (periplasm)
   H2O [cytosol] + L-Prolinylglycine [periplasm] + ATP [cytosol] -> H+ [cytosol] + L-Prolinylglycine [cytosol] + ADP [cytosol] + Phosphate [cytosol]
   Genes: G2583_4281 and G2583_4280 and G2583_4279 and G2583_4278 and G2583_4277

245. L-proline transport via ABC system (periplasm)
   L-Proline [periplasm] + ATP [cytosol] + H2O [cytosol] -> ADP [cytosol] + L-Proline [cytosol] + H+ [cytosol] + Phosphate [cytosol]
   Genes: G2583_3325 and G2583_3326 and G2583_3327

246. L-proline reversible transport via proton symport (periplasm)
   L-Proline [periplasm] + H+ [periplasm] <-> H+ [cytosol] + L-Proline [cytosol]
   Genes: G2583_4937

247. Na+/Proline-L symporter (periplasm)
   Sodium [periplasm] + L-Proline [periplasm] -> Sodium [cytosol] + L-Proline [cytosol]
   Genes: G2583_1248

248. psicoselysine transport via proton symport (periplasm)
   H+ [periplasm] + psicoselysine [periplasm] -> psicoselysine [cytosol] + H+ [cytosol]
   Genes: G2583_4076

249. putrescine transport via ABC system (periplasm), EC 3.6.3.31
   H2O [cytosol] + Putrescine [periplasm] + ATP [cytosol] -> Putrescine [cytosol] + H+ [cytosol] + ADP [cytosol] + Phosphate [cytosol]
   Genes: (G2583_1085 and G2583_1086 and G2583_1087 and G2583_1088) or (G2583_1384 and G2583_1383 and G2583_1382 and G2583_1381) or (G2583_1801 and G2583_1802 and G2583_1803 and G2583_1804)

250. putrescine/ornithine antiporter (periplasm)
   Ornithine [cytosol] + Putrescine [periplasm] <-> Putrescine [cytosol] + Ornithine [periplasm]
   Genes: G2583_0850

251. arginine/ornithine antiporter (periplasm)
   Ornithine [cytosol] + L-Arginine [periplasm] <-> Ornithine [periplasm] + L-Arginine [cytosol]
   Genes: G2583_1999

252. Arginine/agmatine antiport (periplasm)
   L-Arginine [periplasm] + Agmatine [cytosol] <-> Agmatine [periplasm] + L-Arginine [cytosol]
   Genes: G2583_4941

253. L-arginine transport out via proton antiport (cytoplasm to periplasm)
   H+ [periplasm] + L-Arginine [cytosol] -> H+ [cytosol] + L-Arginine [periplasm]
   Genes: G2583_3577

254. L-arginine transport via ABC system (periplasm), EC 3.6.3.21
   H2O [cytosol] + ATP [cytosol] + L-Arginine [periplasm] -> ADP [cytosol] + L-Arginine [cytosol] + H+ [cytosol] + Phosphate [cytosol]
   Genes: (G2583_2847 and G2583_2844 and G2583_2843 and G2583_2845) or (G2583_1097 and G2583_1094 and G2583_1095 and G2583_1098 and G2583_1096)

255. ornithine transport via ABC system (periplasm), EC 3.6.3.21
   Ornithine [periplasm] + H2O [cytosol] + ATP [cytosol] -> Ornithine [cytosol] + H+ [cytosol] + ADP [cytosol] + Phosphate [cytosol]
   Genes: G2583_2847 and G2583_2844 and G2583_2843 and G2583_2845

256. putrescine transport in via proton symport
   H+ [periplasm] + Putrescine [periplasm] -> Putrescine [cytosol] + H+ [cytosol]
   Genes: G2583_1643 or G2583_0850

257. pyridoxamine import
   Pyridoxamine [periplasm] -> Pyridoxamine [cytosol]

258. pyridoxine import
   Pyridoxine [periplasm] -> Pyridoxine [cytosol]

259. pyridoxal import
   Pyridoxal [periplasm] -> Pyridoxal [cytosol]

260. Quinate transport (periplasm)
   Quinate [periplasm] <-> Quinate [cytosol]

261. D-ribose transport via ABC system (periplasm), EC 3.6.3.17
   H2O [cytosol] + D-Ribose [periplasm] + ATP [cytosol] -> ADP [cytosol] + H+ [cytosol] + D-Ribose [cytosol] + Phosphate [cytosol]
   Genes: (G2583_5060 and G2583_5057 and G2583_5058 and G2583_5059) or (G2583_4545 and G2583_4547 and G2583_4546 and G2583_4544)

262. D-sorbitol transport via PEP:Pyr PTS (periplasm)
   D-Sorbitol [periplasm] + Phosphoenolpyruvate [cytosol] -> Pyruvate [cytosol] + D-Sorbitol 6-phosphate [cytosol]
   Genes: G2583_2947 and G2583_2948 and G2583_3350 and G2583_3352 and G2583_3351

263. L-serine reversible transport via proton symport (periplasm)
   L-Serine [periplasm] + H+ [periplasm] <-> H+ [cytosol] + L-Serine [cytosol]
   Genes: G2583_3449 or G2583_3838

264. L-serine via sodium symport (periplasm)
   L-Serine [periplasm] + Sodium [periplasm] -> Sodium [cytosol] + L-Serine [cytosol]
   Genes: G2583_3813

265. shikimate transport in via proton symport (periplasm)
   H+ [periplasm] + Shikimate [periplasm] -> Shikimate [cytosol] + H+ [cytosol]
   Genes: G2583_2490

266. sucrose transport via PEP:Pyr  (periplasm)
   Sucrose [periplasm] + Phosphoenolpyruvate [cytosol] -> Pyruvate [cytosol] + Sucrose 6-phosphate [cytosol]
   Genes: G2583_2949 and G2583_2960 and G2583_2947 and G2583_2948

267. sulfoacetate transport via ABC system (periplasm)
   H2O [cytosol] + ATP [cytosol] + sulfoacetate [periplasm] -> sulfoacetate [cytosol] + ADP [cytosol] + H+ [cytosol] + Phosphate [cytosol]
   Genes: G2583_1171 and G2583_1168 and G2583_1169

268. D-tartrate transport via proton symport (3 H) (periplasm)
   3 H+ [periplasm] + D-tartrate [periplasm] -> 3 H+ [cytosol] + D-tartrate [cytosol]
   Genes: G2583_4949

269. taurine transport via ABC system (periplasm), EC 3.6.3.36
   Taurine [periplasm] + H2O [cytosol] + ATP [cytosol] -> H+ [cytosol] + ADP [cytosol] + Phosphate [cytosol] + Taurine [cytosol]
   Genes: G2583_0477 and G2583_0478 and G2583_0479

270. thiol:disulfide reductase (DsbC)
   fused thiol:disulfide interchange protein (reduced) [cytosol] + protein disulfide isomerase II (oxidized) [periplasm] -> fused thiol:disulfide interchange protein (oxidized) [cytosol] + protein disulfide isomerase II (reduced) [periplasm]
   Genes: G2583_3546 and G2583_4963

271. thiol:disulfide reductase (DsbG)
   fused thiol:disulfide interchange protein (reduced) [cytosol] + periplasmic disulfide isomerase/thiol-disulphide oxidase (oxidized) [periplasm] -> fused thiol:disulfide interchange protein (oxidized) [cytosol] + periplasmic disulfide isomerase/thiol-disulphide oxidase (reduced) [periplasm]
   Genes: G2583_4963 and G2583_0768

272. thymidine transport in via proton symport (periplasm)
   H+ [periplasm] + Thymidine [periplasm] -> H+ [cytosol] + Thymidine [cytosol]
   Genes: G2583_2926 or G2583_3623

273. thiamine transport via ABC system (periplasm)
   H2O [cytosol] + Thiamin [periplasm] + ATP [cytosol] -> Thiamin [cytosol] + H+ [cytosol] + ADP [cytosol] + Phosphate [cytosol]
   Genes: G2583_0071 and G2583_0070 and G2583_0069

274. thymine transport out via proton antiport (periplasm)
   H+ [periplasm] + Thymine [cytosol] -> Thymine [periplasm] + H+ [cytosol]

275. trehalose transport via PEP:Pyr PTS (periplasm), EC 2.7.1.69
   Trehalose [periplasm] + Phosphoenolpyruvate [cytosol] -> Pyruvate [cytosol] + alpha,alpha'-Trehalose 6-phosphate [cytosol]
   Genes: G2583_2949 and G2583_2947 and G2583_2948 and G2583_5069

276. L-tryptophan reversible transport via proton symport (periplasm)
   H+ [periplasm] + L-Tryptophan [periplasm] <-> H+ [cytosol] + L-Tryptophan [cytosol]
   Genes: G2583_3885 or G2583_4500 or G2583_1836 or G2583_0116

277. L-tyrosine reversible transport via proton symport (periplasm)
   L-Tyrosine [periplasm] + H+ [periplasm] <-> H+ [cytosol] + L-Tyrosine [cytosol]
   Genes: G2583_1836 or G2583_2358 or G2583_0116 or G2583_0737

278. uracil transport in via proton symport (periplasm)
   H+ [periplasm] + Uracil [periplasm] -> H+ [cytosol] + Uracil [cytosol]
   Genes: G2583_3020

279. uracil transport in via proton symport, reversible (periplasm)
   H+ [periplasm] + Uracil [periplasm] <-> H+ [cytosol] + Uracil [cytosol]
   Genes: G2583_1239

280. Urea transport via facilitate diffusion (periplasm)
   Urea [periplasm] <-> Urea [cytosol]
   Genes: G2583_4732

281. uridine transport in via proton symport (periplasm)
   Uridine [periplasm] + H+ [periplasm] -> Uridine [cytosol] + H+ [cytosol]
   Genes: G2583_2926 or G2583_3623

282. L-valine transport via ABC system (periplasm)
   H2O [cytosol] + L-Valine [periplasm] + ATP [cytosol] -> ADP [cytosol] + H+ [cytosol] + L-Valine [cytosol] + Phosphate [cytosol]
   Genes: G2583_4155 and G2583_4156 and G2583_4158 and G2583_4163 and G2583_4157

283. L-valine reversible transport via proton symport (periplasm)
   H+ [periplasm] + L-Valine [periplasm] <-> H+ [cytosol] + L-Valine [cytosol]
   Genes: G2583_0509 or (G2583_3330 and G2583_3329)

284. xanthine transport in via proton symport (periplasm)
   H+ [periplasm] + Xanthine [periplasm] -> H+ [cytosol] + Xanthine [cytosol]
   Genes: G2583_4391 or G2583_3536

285. xanthine reversible transport (periplasm)
   Xanthine [periplasm] <-> Xanthine [cytosol]

286. D-xylose transport via ABC system (periplasm)
   H2O [cytosol] + D-Xylose [periplasm] + ATP [cytosol] -> ADP [cytosol] + H+ [cytosol] + Phosphate [cytosol] + D-Xylose [cytosol]
   Genes: G2583_4308 and G2583_4309 and G2583_4310

287. D-xylose transport in via proton symport (periplasm)
   H+ [periplasm] + D-Xylose [periplasm] -> H+ [cytosol] + D-Xylose [cytosol]
   Genes: G2583_4856

288. hexanoate transport via proton symport, reversible (periplasm)
   H+ [periplasm] + Hexanoate (n-C6:0) [periplasm] <-> H+ [cytosol] + Hexanoate (n-C6:0) [cytosol]

289. 4-hydroxy-L-threonine transport
   H+ [periplasm] + 4-Hydroxy-L-threonine [periplasm] <-> H+ [cytosol] + 4-Hydroxy-L-threonine [cytosol]
   Genes: G2583_3838

290. 1-deoxy-d-xyluose transport
   H+ [periplasm] + 1-deoxy-D-xylulose [periplasm] -> H+ [cytosol] + 1-deoxy-D-xylulose [cytosol]

291. N-Acetyl-D-galactosamine transport via PEP:Pyr PTS  (periplasm)
   N-Acetyl-D-galactosamine [periplasm] + Phosphoenolpyruvate [cytosol] -> Pyruvate [cytosol] + N Acetyl D galactosamine 6 phosphate [cytosol]
   Genes: G2583_3855 and G2583_3856 and G2583_3857 and G2583_3858 and G2583_3859

292. L-arabinose transport via ABC system (periplasm), EC 3.6.3.17
   L-Arabinose [periplasm] + H2O [cytosol] + ATP [cytosol] -> ADP [cytosol] + L-Arabinose [cytosol] + H+ [cytosol] + Phosphate [cytosol]
   Genes: G2583_2351 and G2583_2350 and G2583_2349

293. L-arabinose transport via proton symport (periplasm)
   H+ [periplasm] + L-Arabinose [periplasm] <-> H+ [cytosol] + L-Arabinose [cytosol]
   Genes: G2583_3498

294. L-arabinose transport via proton antiport (periplasm)
   H+ [periplasm] + L-Arabinose [cytosol] -> L-Arabinose [periplasm] + H+ [cytosol]
   Genes: G2583_1893

295. Lysine/Cadaverine antiporter (periplasm)
   H+ [periplasm] + L-Lysine [periplasm] + 1,5-Diaminopentane [cytosol] -> L-Lysine [cytosol] + 1,5-Diaminopentane [periplasm] + H+ [cytosol]
   Genes: G2583_4959

296. L-lysine transport out via proton antiport (cytoplasm to periplasm)
   H+ [periplasm] + L-Lysine [cytosol] -> H+ [cytosol] + L-Lysine [periplasm]
   Genes: G2583_3577

297. L-lysine transport via ABC system (periplasm), EC 3.6.3.21
   L-Lysine [periplasm] + H2O [cytosol] + ATP [cytosol] -> L-Lysine [cytosol] + ADP [cytosol] + H+ [cytosol] + Phosphate [cytosol]
   Genes: G2583_2847 and G2583_2844 and G2583_2843 and G2583_2845

298. L-lysine transport in via proton symport (periplasm)
   H+ [periplasm] + L-Lysine [periplasm] -> L-Lysine [cytosol] + H+ [cytosol]
   Genes: G2583_2699

299. D-carnitine transport via ABC system (periplasm)
   H2O [cytosol] + ATP [cytosol] + D-Carnitine [periplasm] -> D-Carnitine [cytosol] + H+ [cytosol] + ADP [cytosol] + Phosphate [cytosol]
   Genes: G2583_3325 and G2583_3326 and G2583_3327

300. D-carnitine outward transport (H+ antiport)
   D-Carnitine [periplasm] + H+ [periplasm] <-> H+ [cytosol] + D-Carnitine [cytosol]
   Genes: G2583_4937

301. L-carnitine/D-carnitine antiporter (periplasm)
   L-Carnitine [periplasm] + D-Carnitine [cytosol] -> D-Carnitine [periplasm] + L-Carnitine [cytosol]
   Genes: G2583_0042

302. L-cysteine export via ABC system (cytoplasm to periplasm), EC 3.6.3.21
   H2O [cytosol] + ATP [cytosol] + L-Cysteine [cytosol] -> H+ [cytosol] + ADP [cytosol] + Phosphate [cytosol] + L-Cysteine [periplasm]
   Genes: G2583_1123 and G2583_1124

303. L-cysteine uptake via ABC system (periplasm), EC 3.6.3.21
   H2O [cytosol] + ATP [cytosol] + L-Cysteine [periplasm] -> ADP [cytosol] + H+ [cytosol] + Phosphate [cytosol] + L-Cysteine [cytosol]

304. L-cysteine export via facilitated transport
   L-Cysteine [cytosol] -> L-Cysteine [periplasm]
   Genes: G2583_3160 or G2583_1898

305. formate transport via proton symport (uptake only, periplasm)
   H+ [periplasm] + Formate [periplasm] -> H+ [cytosol] + Formate [cytosol]
   Genes: G2583_1139 or G2583_3015

306. formate transport via diffusion (cytoplasm to periplasm)
   Formate [cytosol] -> Formate [periplasm]
   Genes: G2583_1139 or G2583_3015

307. glutathione export via ABC system (cytoplasm to periplasm)
   H2O [cytosol] + Reduced glutathione [cytosol] + ATP [cytosol] -> ADP [cytosol] + H+ [cytosol] + Phosphate [cytosol] + Reduced glutathione [periplasm]
   Genes: G2583_1123 and G2583_1124

308. Reduced glutathione via ABC system (periplasm)
   H2O [cytosol] + ATP [cytosol] + Reduced glutathione [periplasm] -> ADP [cytosol] + H+ [cytosol] + Phosphate [cytosol] + Reduced glutathione [cytosol]
   Genes: G2583_1057 and G2583_1058 and G2583_1059 and G2583_1060

309. Lactose transport via proton aniport (periplasm)
   Lactose [cytosol] + H+ [periplasm] -> H+ [cytosol] + Lactose [periplasm]
   Genes: G2583_2713 or G2583_1893

310. Lactose transport via proton symport (periplasm)
   H+ [periplasm] + Lactose [periplasm] <-> Lactose [cytosol] + H+ [cytosol]
   Genes: G2583_0454

311. melibiose transport in via symport (periplasm)
   Melibiose [periplasm] + H+ [periplasm] -> H+ [cytosol] + Melibiose [cytosol]
   Genes: G2583_4946

312. melibiose transport in via antiport (periplasm)
   H+ [periplasm] + Melibiose [cytosol] -> Melibiose [periplasm] + H+ [cytosol]
   Genes: G2583_1893

313. spermidine transport via ABC system (periplasm), EC 3.6.3.31
   Spermidine [periplasm] + H2O [cytosol] + ATP [cytosol] -> H+ [cytosol] + Spermidine [cytosol] + ADP [cytosol] + Phosphate [cytosol]
   Genes: (G2583_1384 and G2583_1383 and G2583_1382 and G2583_1381) or (G2583_1801 and G2583_1802 and G2583_1803 and G2583_1804)

314. spermidine transport out via proton antiport (periplasm)
   Spermidine [cytosol] + H+ [periplasm] -> Spermidine [periplasm] + H+ [cytosol]
   Genes: G2583_1993 and G2583_1994

315. L-threonine transport via ABC system (periplasm)
   L-Threonine [periplasm] + H2O [cytosol] + ATP [cytosol] -> H+ [cytosol] + L-Threonine [cytosol] + ADP [cytosol] + Phosphate [cytosol]
   Genes: G2583_4155 and G2583_4156 and G2583_4158 and G2583_4163 and G2583_4157

316. L-threonine efflux transport via proton antiport (periplasm)
   H+ [periplasm] + L-Threonine [cytosol] -> L-Threonine [periplasm] + H+ [cytosol]
   Genes: G2583_1041 or G2583_4623

317. L-threonine reversible transport via proton symport (periplasm)
   L-Threonine [periplasm] + H+ [periplasm] <-> H+ [cytosol] + L-Threonine [cytosol]
   Genes: G2583_3838

318. L-threonine  via sodium symport (periplasm)
   L-Threonine [periplasm] + Sodium [periplasm] -> L-Threonine [cytosol] + Sodium [cytosol]
   Genes: G2583_3813

319. D-arabinose transport via proton antiport (periplasm)
   D-Arabinose [cytosol] + H+ [periplasm] -> H+ [cytosol] + D-Arabinose [periplasm]
   Genes: G2583_1893

320. D-arabinose transport via proton symport (periplasm)
   H+ [periplasm] + D-Arabinose [periplasm] <-> D-Arabinose [cytosol] + H+ [cytosol]
   Genes: G2583_3498

321. D-arabinose transport via ABC system (periplasm)
   D-Arabinose [periplasm] + H2O [cytosol] + ATP [cytosol] -> ADP [cytosol] + H+ [cytosol] + Phosphate [cytosol] + D-Arabinose [cytosol]
   Genes: G2583_2351 and G2583_2350 and G2583_2349

Subsystem: Transport, Inner Membrane